Spodoptera littoralis pheromone biosynthesis in Lachnobacterium bovis NK4B19
Subsystem of Lachnobacterium_bovis_NK4B19_[LacbovNK4B19_FD]-draft (thh32/MiMiC2), a genome-scale metabolic model of Lachnobacterium bovis NK4B19. It holds 35 reactions and 3 genes.

- 3-Hydroxypropanoyl-CoA <-> H2O + Acrylyl-CoA in the cytosol. 3-Hydroxypropionyl-CoA hydro-lyase (EC 4.2.1.17), encoded by scaffold00006_20334_19495 and scaffold00029_26663_27433. KEGG R03045; MetaNetX MNXR100691.
- Acetyl-CoA + Myristoyl-CoA <-> CoA + 3-Oxopalmitoyl-CoA in the cytosol. myristoyl-CoA:acetylCoA C-myristoyltransferase (EC 2.3.1.16), encoded by scaffold00006_21647_20463. KEGG R03991; MetaNetX MNXR95203.
- NAD + (S)-3-Hydroxyhexadecanoyl-CoA <-> H+ + NADH + 3-Oxopalmitoyl-CoA in the cytosol. (S)-3-Hydroxyhexadecanoyl-CoA:NAD+ oxidoreductase (EC 1.1.1.35), encoded by scaffold00006_20334_19495. KEGG R04737; MetaNetX MNXR100548.
- 3-Hydroxyisovaleryl-CoA <-> H2O + H+ + Dimethylacryloyl-CoA in the cytosol. 3-Hydroxyisopentyl-CoA hydro-lyase (EC 4.2.1.17), encoded by scaffold00006_20334_19495 and scaffold00029_26663_27433. KEGG R04137; MetaNetX MNXR97882.
- (S)-3-Hydroxydodecanoyl-CoA <-> H2O + (2E)-Dodecenoyl-CoA in the cytosol. (S)-3-Hydroxydodecanoyl-CoA hydro-lyase (EC 4.2.1.17), encoded by scaffold00006_20334_19495 and scaffold00029_26663_27433. KEGG R04170; MetaNetX MNXR97890.
- 2-methyl-3-hydroxy-butyryl-CoA <-> H2O + Tiglyl-CoA in the cytosol. (2S,3S)-3-Hydroxy-2-methylbutanoyl-CoA hydro-liase (EC 4.2.1.17), encoded by scaffold00006_20334_19495 and scaffold00029_26663_27433. KEGG R04204; MetaNetX MNXR97894.
- H2O + H+ + Tiglyl-CoA <-> 3-Hydroxy-2-methyl-butyryl-CoA in the cytosol. Enoyl-CoA-hydratase-1 (EC 4.2.1.17), encoded by scaffold00006_20334_19495 and scaffold00029_26663_27433.
- H2O + Methacrylyl-CoA <-> (S)-3-Hydroxyisobutyryl-CoA in the cytosol. (S)-3-Hydroxyisobutyryl-CoA hydro-lyase (EC 4.2.1.17), encoded by scaffold00006_20334_19495 and scaffold00029_26663_27433. MetaNetX MNXR97885.
- (S)-3-Hydroxyhexadecanoyl-CoA <-> H2O + (2E)-Hexadecenoyl-CoA in the cytosol. (S)-3-Hydroxyhexadecanoyl-CoA hydro-lyase (EC 4.2.1.17), encoded by scaffold00006_20334_19495 and scaffold00029_26663_27433. KEGG R04738; MetaNetX MNXR97892.
- NAD + (S)-3-Hydroxydodecanoyl-CoA <-> H+ + NADH + 3-Oxododecanoyl-CoA in the cytosol. (S)-3-Hydroxydodecanoyl-CoA:NAD+ oxidoreductase (EC 1.1.1.35), encoded by scaffold00006_20334_19495. KEGG R04741; MetaNetX MNXR100546.
- NAD + (S)-Hydroxydecanoyl-CoA <-> H+ + NADH + 3-Oxodecanoyl-CoA in the cytosol. (S)-Hydroxydecanoyl-CoA:NAD+ oxidoreductase (EC 1.1.1.35), encoded by scaffold00006_20334_19495. KEGG R04743; MetaNetX MNXR100545.
- (S)-Hydroxydecanoyl-CoA <-> H2O + (2E)-Decenoyl-CoA in the cytosol. (S)-Hydroxydecanoyl-CoA hydro-lyase (EC 4.2.1.17), encoded by scaffold00006_20334_19495 and scaffold00029_26663_27433. KEGG R04744; MetaNetX MNXR97889.
- NAD + (S)-Hydroxyoctanoyl-CoA <-> H+ + NADH + 3-Oxooctanoyl-CoA in the cytosol. (S)-Hydroxyoctanoyl-CoA:NAD+ oxidoreductase (EC 1.1.1.35), encoded by scaffold00006_20334_19495. KEGG R04745; MetaNetX MNXR100544.
- (S)-Hydroxyoctanoyl-CoA <-> H2O + (2E)-Octenoyl-CoA in the cytosol. (S)-Hydroxyoctanoyl-CoA hydro-lyase (EC 4.2.1.17), encoded by scaffold00006_20334_19495 and scaffold00029_26663_27433. KEGG R04746; MetaNetX MNXR97888.
- NAD + (S)-Hydroxyhexanoyl-CoA <-> H+ + NADH + 3-Oxohexanoyl-CoA in the cytosol. (S)-Hydroxyhexanoyl-CoA:NAD+ oxidoreductase (EC 1.1.1.35), encoded by scaffold00006_20334_19495. KEGG R04748; MetaNetX MNXR100543.
- (S)-Hydroxyhexanoyl-CoA <-> H2O + (2E)-Hexenoyl-CoA in the cytosol. (S)-Hydroxyhexanoyl-CoA hydro-lyase (EC 4.2.1.17), encoded by scaffold00006_20334_19495 and scaffold00029_26663_27433. KEGG R04749; MetaNetX MNXR97886.
- H2O + cis-2-Methyl-5-isopropylhexa-2,5-dienoyl-CoA <-> 3-Hydroxy-2,6-dimethyl-5-methylene-heptanoyl-CoA in the cytosol. cis-2-Methyl-5-isopropylhexa-2,5-dienoyl-CoA hydro-lyase (EC 4.2.1.17), encoded by scaffold00006_20334_19495 and scaffold00029_26663_27433. KEGG R06411; MetaNetX MNXR110228.
- H2O + trans-2-Methyl-5-isopropylhexa-2,5-dienoyl-CoA <-> 3-Hydroxy-2,6-dimethyl-5-methylene-heptanoyl-CoA in the cytosol. trans-2-Methyl-5-isopropylhexa-2,5-dienoyl-CoA hydro-lyase (EC 4.2.1.17), encoded by scaffold00006_20334_19495 and scaffold00029_26663_27433. KEGG R06412; MetaNetX MNXR110229.
- H2O + 5-Carboxy-2-pentenoyl-CoA <-> H+ + (3S)-3-Hydroxyadipyl-CoA in the cytosol. (3S)-3-hydroxyacyl-CoA hydro-lyase (EC 4.2.1.17), encoded by scaffold00006_20334_19495 and scaffold00029_26663_27433. MetaNetX MNXR110666.
- NAD + (S)-3-Hydroxyacyl-CoA <-> H+ + NADH + 3-Oxoacyl-CoA in the cytosol. (3S)-3-Hydroxyacyl-CoA:NAD+ oxidoreductase (EC 1.1.1.35), encoded by scaffold00006_20334_19495. KEGG R01778; MetaNetX MNXR100551.
- (S)-3-Hydroxyacyl-CoA <-> H2O + trans-2-Enoyl-CoA in the cytosol. (3S)-3-Hydroxyacyl-CoA hydro-lyase (EC 4.2.1.17), encoded by scaffold00006_20334_19495 and scaffold00029_26663_27433. KEGG R02685; MetaNetX MNXR107667.
- (R)-3-Hydroxyacyl-CoA <-> H2O + cis-2,3-Dehydroacyl-CoA in the cytosol. (3R)-3-Hydroxyacyl-CoA hydro-lyase (EC 4.2.1.17), encoded by scaffold00006_20334_19495 and scaffold00029_26663_27433. KEGG R03224; MetaNetX MNXR108030.
- H+ + NADH + 3-Oxotetradecanoyl-CoA -> NAD + (S)-3-Hydroxytetradecanoyl-CoA in the cytosol. (S)-3-Hydroxytetradecanoyl-CoA:NAD+ oxidoreductase (EC 1.1.1.35), encoded by scaffold00006_20334_19495. KEGG R04739; MetaNetX MNXR100547.
- (S)-3-Hydroxytetradecanoyl-CoA <-> H2O + (2E)-Tetradecenoyl-CoA in the cytosol. (S)-3-Hydroxytetradecanoyl-CoA hydro-lyase (EC 4.2.1.17), encoded by scaffold00006_20334_19495 and scaffold00029_26663_27433. KEGG R04740; MetaNetX MNXR97891.
- 3-Hydroxy-OPC8-CoA <-> H2O + trans-2-Enoyl-OPC8-CoA in the cytosol. rxn07679 (EC 4.2.1.17), encoded by scaffold00006_20334_19495 and scaffold00029_26663_27433. KEGG R07889; MetaNetX MNXR111472.
- NAD + 3-Hydroxy-OPC8-CoA <-> H+ + NADH + 3-Oxo-OPC8-CoA in the cytosol. rxn07680 (EC 1.1.1.35), encoded by scaffold00006_20334_19495. KEGG R07890; MetaNetX MNXR111473.
- 3-Hydroxy-OPC6-CoA <-> H2O + trans-2-Enoyl-OPC6-CoA in the cytosol. rxn07683 (EC 4.2.1.17), encoded by scaffold00006_20334_19495 and scaffold00029_26663_27433. KEGG R07893; MetaNetX MNXR111476.
- NAD + 3-Hydroxy-OPC6-CoA <-> H+ + NADH + 3-Oxo-OPC6-CoA in the cytosol. rxn07684 (EC 1.1.1.35), encoded by scaffold00006_20334_19495. KEGG R07894; MetaNetX MNXR111477.
- 3-Hydroxy-OPC4-CoA <-> H2O + trans-2-Enoyl-OPC4-CoA in the cytosol. rxn07687 (EC 4.2.1.17), encoded by scaffold00006_20334_19495 and scaffold00029_26663_27433. KEGG R07897; MetaNetX MNXR111480.
- NAD + 3-Hydroxy-OPC4-CoA <-> H+ + NADH + 3-Oxo-OPC4-CoA in the cytosol. rxn07688 (EC 1.1.1.35), encoded by scaffold00006_20334_19495. KEGG R07898; MetaNetX MNXR111481.
- NAD + (6Z,9Z,12Z,15Z,18Z,21Z)-3-Hydroxytetracosahexa-6,9,12,15,18,21- enoyl-CoA <-> H+ + NADH + (6Z,9Z,12Z,15Z,18Z,21Z)-3-Oxotetracosahexa-6,9,12,15,18,21-enoyl-CoA in the cytosol. rxn07726 (EC 1.1.1.35, 1.1.1.211), encoded by scaffold00006_20334_19495. KEGG R07936; MetaNetX MNXR111519.
- NAD + (6Z,9Z,12Z,15Z,18Z)-3-Hydroxytetracosapenta-6,9,12,15,18-enoyl-CoA <-> H+ + NADH + (6Z,9Z,12Z,15Z,18Z)-3-Oxotetracosapenta-6,9,12,15,18-enoyl-CoA in the cytosol. rxn07742 (EC 1.1.1.35, 1.1.1.211), encoded by scaffold00006_20334_19495. KEGG R07952; MetaNetX MNXR111535.
- H2O + (2E)-5-Methylhexa-2,4-dienoyl-CoA <-> 3-Hydroxy-5-methylhex-4-enoyl-CoA in the cytosol. 3-hydroxy-5-methylhex-4-enoyl-CoA hydro-lyase (EC 4.2.1.17), encoded by scaffold00006_20334_19495 and scaffold00029_26663_27433. KEGG R08093; MetaNetX MNXR111672.
- (S)-3-Hydroxyoctadecanoyl-CoA <-> H2O + (2E)-Octadecenoyl-CoA in the cytosol. 3-hydroxyacyl-CoA dehydratase (3-hydroxyoctadecanoyl-CoA) (EC 4.2.1.17), encoded by scaffold00006_20334_19495 and scaffold00029_26663_27433.
- H2O + H+ + Methacrylyl-CoA <-> 3-Hydroxyisobutyryl-CoA in the cytosol. Enoyl-CoA hydratase (EC 4.2.1.17), encoded by scaffold00006_20334_19495 and scaffold00029_26663_27433.

Genes: scaffold00006_20334_19495, scaffold00029_26663_27433, scaffold00006_21647_20463